Mergem of draft translated to metanetx (mergem v1.1.0) (natJimenez/eukaryo_methods), a genome-scale metabolic model of an organism or community that the file does not name: subsystems with one or two reactions (part 11 of 11)
The model file names no subsystems; reactions are grouped by the subsystem or pathway that their identifiers have in BiGG, VMH, KEGG or MetaCyc, so a group may be only a fragment of its pathway.

thiamine diphosphate biosynthesis IV (eukaryotes)
- thiamine phosphate + H2O => thiamine + phosphate in the cytosol. acid phosphatase, encoded by gp_EGW__ZERO____FIVE____SIX____FIVE____TWO______FOUR____SIX______ONE__.
- thiamine + ATP => H+ + thiamine diphosphate + AMP in the cytosol. thiamine pyrophosphokinase, encoded by gp_EGW__ONE____TWO____FIVE____FIVE____FIVE______FOUR____SIX______ONE__.

thiamine salvage IV (yeast)
- thiamine phosphate + H2O => thiamine + phosphate in the cytosol. acid phosphatase, encoded by gp_EGW__ZERO____FIVE____SIX____FIVE____TWO______FOUR____SIX______ONE__.
- thiamine + ATP => H+ + thiamine diphosphate + AMP in the cytosol. thiamine pyrophosphokinase, encoded by gp_EGW__ONE____TWO____FIVE____FIVE____FIVE______FOUR____SIX______ONE__.

cuticular wax biosynthesis
- a very long chain alcohol + a long-chain acyl-CoA => a very-long-chain alcohol--long-chain acyl wax ester + CoA in the cytosol. wax ester synthase, encoded by gp_EGV__NINE____NINE____TWO____FIVE____THREE______FOUR____SIX______ONE__ or gp_EGV__NINE____TWO____THREE____ONE____EIGHT______FOUR____SIX______ONE__ or gp_EGV__NINE____TWO____SEVEN____ZERO____EIGHT______FOUR____SIX______ONE__ or gp_EGV__NINE____SIX____NINE____EIGHT____TWO______FOUR____SIX______ONE__.

ethylene biosynthesis I (plants)
- ATP + H2O + L-methionine => S-adenosyl-L-methionine + phosphate + diphosphate in the cytosol. methionine adenosyltransferase, encoded by gp_EGV__NINE____THREE____ONE____NINE____FIVE______FOUR____SIX______ONE__ or gp_EGV__NINE____FIVE____ONE____FOUR____FIVE______FOUR____SIX______ONE__.

2'-deoxymugineic acid phytosiderophore biosynthesis
- ATP + H2O + L-methionine => S-adenosyl-L-methionine + phosphate + diphosphate in the cytosol. methionine adenosyltransferase, encoded by gp_EGV__NINE____THREE____ONE____NINE____FIVE______FOUR____SIX______ONE__ or gp_EGV__NINE____FIVE____ONE____FOUR____FIVE______FOUR____SIX______ONE__.

S-adenosyl-L-methionine biosynthesis
- ATP + H2O + L-methionine => S-adenosyl-L-methionine + phosphate + diphosphate in the cytosol. methionine adenosyltransferase, encoded by gp_EGV__NINE____THREE____ONE____NINE____FIVE______FOUR____SIX______ONE__ or gp_EGV__NINE____FIVE____ONE____FOUR____FIVE______FOUR____SIX______ONE__.

spermine biosynthesis
- S-adenosyl-L-methionine + H+ => CO2 + S-adenosyl 3-(methylsulfanyl)propylamine in the cytosol. S-adenosylmethionine decarboxylase, encoded by gp_EGW__ONE____ZERO____ONE____THREE____ONE______FOUR____SIX______ONE__ or gp_EGV__NINE____SIX____FIVE____SEVEN____ONE______FOUR____SIX______ONE__.
- spermidine + S-adenosyl 3-(methylsulfanyl)propylamine => H+ + spermine + S-methyl-5'-thioadenosine in the cytosol. spermine synthase, encoded by gp_EGW__ONE____THREE____SEVEN____ZERO____THREE______FOUR____SIX______ONE__ or gp_EGV__NINE____EIGHT____SEVEN____EIGHT____SIX______FOUR____SIX______ONE__ or gp_EGV__NINE____SIX____NINE____THREE____TWO______FOUR____SIX______ONE__ or gp_EGV__NINE____SEVEN____SEVEN____THREE____EIGHT______FOUR____SIX______ONE__.

spermidine biosynthesis I
- S-adenosyl-L-methionine + H+ => CO2 + S-adenosyl 3-(methylsulfanyl)propylamine in the cytosol. S-adenosylmethionine decarboxylase, encoded by gp_EGW__ONE____ZERO____ONE____THREE____ONE______FOUR____SIX______ONE__ or gp_EGV__NINE____SIX____FIVE____SEVEN____ONE______FOUR____SIX______ONE__.
- putrescine + S-adenosyl 3-(methylsulfanyl)propylamine <=> H+ + spermidine + S-methyl-5'-thioadenosine in the cytosol. spermidine synthase, encoded by gp_EGW__ONE____TWO____EIGHT____NINE____TWO______FOUR____SIX______ONE__ or gp_EGW__ONE____FOUR____SIX____FOUR____ZERO______FOUR____SIX______ONE__.

creatinine degradation I
- sarcosine + H2O + an oxidized electron-transfer flavoprotein + H+ => glycine + formaldehyde + a reduced electron-transfer flavoprotein in the cytosol. sarcosine dehydrogenase, encoded by gp_EGW__ZERO____SEVEN____EIGHT____THREE____FIVE______FOUR____SIX______ONE__.
- oxygen + H2O + sarcosine => glycine + formaldehyde + hydrogen peroxide in the cytosol. sarcosine oxidase, encoded by gp_EGW__ONE____FOUR____NINE____EIGHT____FIVE______FOUR____SIX______ONE__.

creatinine degradation II
- sarcosine + H2O + an oxidized electron-transfer flavoprotein + H+ => glycine + formaldehyde + a reduced electron-transfer flavoprotein in the cytosol. sarcosine dehydrogenase, encoded by gp_EGW__ZERO____SEVEN____EIGHT____THREE____FIVE______FOUR____SIX______ONE__.
- oxygen + H2O + sarcosine => glycine + formaldehyde + hydrogen peroxide in the cytosol. sarcosine oxidase, encoded by gp_EGW__ONE____FOUR____NINE____EIGHT____FIVE______FOUR____SIX______ONE__.

sedoheptulose bisphosphate bypass
- glycerone phosphate + D-erythrose 4-phosphate <=> D-sedoheptulose 1,7-bisphosphate in the cytosol. sedoheptulose bisphosphate aldolase, encoded by gp_EGW__ONE____FIVE____TWO____THREE____ZERO______FOUR____SIX______ONE__ or gp_EGW__ZERO____ONE____FIVE____NINE____SEVEN______FOUR____SIX______ONE__ or gp_EGW__ONE____ONE____SEVEN____TWO____FIVE______FOUR____SIX______ONE__ or gp_EGV__NINE____NINE____FOUR____TWO____EIGHT______FOUR____SIX______ONE__ or gp_EGW__ZERO____NINE____EIGHT____SIX____SEVEN______FOUR____SIX______ONE__.

L-cysteine biosynthesis VII (from S-sulfo-L-cysteine)
- L-serine + acetyl-CoA => O-acetyl-L-serine + CoA in the cytosol. serine O-acyltransferase, encoded by gp_EGV__NINE____EIGHT____FOUR____FOUR____TWO______FOUR____SIX______ONE__.

D-cycloserine biosynthesis
- L-serine + acetyl-CoA => O-acetyl-L-serine + CoA in the cytosol. serine O-acyltransferase, encoded by gp_EGV__NINE____EIGHT____FOUR____FOUR____TWO______FOUR____SIX______ONE__.

superpathway of polyamine biosynthesis II
- spermidine + S-adenosyl 3-(methylsulfanyl)propylamine => H+ + spermine + S-methyl-5'-thioadenosine in the cytosol. spermine synthase, encoded by gp_EGW__ONE____THREE____SEVEN____ZERO____THREE______FOUR____SIX______ONE__ or gp_EGV__NINE____EIGHT____SEVEN____EIGHT____SIX______FOUR____SIX______ONE__ or gp_EGV__NINE____SIX____NINE____THREE____TWO______FOUR____SIX______ONE__ or gp_EGV__NINE____SEVEN____SEVEN____THREE____EIGHT______FOUR____SIX______ONE__.

pyruvate fermentation to acetate VI
- succinate + CoA + ATP <=> succinyl-CoA + ADP + phosphate in the cytosol. succinyl-CoA synthetase, encoded by gp_EGV__NINE____SEVEN____SEVEN____THREE____NINE______FOUR____SIX______ONE__ or gp_EGV__NINE____ONE____FIVE____SEVEN____ZERO______FOUR____SIX______ONE__ or gp_EGV__NINE____THREE____TWO____ZERO____EIGHT______FOUR____SIX______ONE__ or gp_EGV__NINE____SEVEN____ONE____THREE____FIVE______FOUR____SIX______ONE__.

succinate to cytochrome bo oxidase electron transfer
- a ubiquinone + succinate => an ubiquinol + fumarate in the cytosol. succinate dehydrogenase (ubiquinone), encoded by gp_EGW__ZERO____NINE____ZERO____FOUR____ONE______FOUR____SIX______ONE__ or gp_EGV__NINE____TWO____EIGHT____NINE____FIVE______FOUR____SIX______ONE__ or gp_EGW__ONE____FOUR____ONE____SEVEN____TWO______FOUR____SIX______ONE__ or gp_EGW__ZERO____EIGHT____FIVE____SIX____NINE______FOUR____SIX______ONE__.

succinate to cytochrome bd oxidase electron transfer
- a ubiquinone + succinate => an ubiquinol + fumarate in the cytosol. succinate dehydrogenase (ubiquinone), encoded by gp_EGW__ZERO____NINE____ZERO____FOUR____ONE______FOUR____SIX______ONE__ or gp_EGV__NINE____TWO____EIGHT____NINE____FIVE______FOUR____SIX______ONE__ or gp_EGW__ONE____FOUR____ONE____SEVEN____TWO______FOUR____SIX______ONE__ or gp_EGW__ZERO____EIGHT____FIVE____SIX____NINE______FOUR____SIX______ONE__.

4-aminobutanoate degradation IV
- succinate semialdehyde + H2O + NAD+ => succinate + NADH + 2 H+ in the cytosol. succinate semialdehyde dehydrogenase (NAD+), encoded by gp_EGV__NINE____FOUR____THREE____ONE____THREE______FOUR____SIX______ONE__ or gp_EGV__NINE____SEVEN____SEVEN____THREE____NINE______FOUR____SIX______ONE__.

N-methylpyrrolidone degradation
- succinate semialdehyde + H2O + NAD+ => succinate + NADH + 2 H+ in the cytosol. succinate semialdehyde dehydrogenase (NAD+), encoded by gp_EGV__NINE____FOUR____THREE____ONE____THREE______FOUR____SIX______ONE__ or gp_EGV__NINE____SEVEN____SEVEN____THREE____NINE______FOUR____SIX______ONE__.

assimilatory sulfate reduction II
- H+ + sulfate + ATP <=> adenosine 5'-phosphosulfate + diphosphate in the cytosol. sulfate adenylyltransferase, encoded by gp_EGW__ONE____FOUR____THREE____THREE____SEVEN______FOUR____SIX______ONE__ or gp_EGW__ONE____ZERO____FOUR____TWO____FOUR______FOUR____SIX______ONE__ or gp_EGW__ZERO____FOUR____TWO____ZERO____NINE______FOUR____SIX______ONE__ or gp_EGV__NINE____NINE____FOUR____TWO____SEVEN______FOUR____SIX______ONE__.

assimilatory sulfate reduction III
- H+ + sulfate + ATP <=> adenosine 5'-phosphosulfate + diphosphate in the cytosol. sulfate adenylyltransferase, encoded by gp_EGW__ONE____FOUR____THREE____THREE____SEVEN______FOUR____SIX______ONE__ or gp_EGW__ONE____ZERO____FOUR____TWO____FOUR______FOUR____SIX______ONE__ or gp_EGW__ZERO____FOUR____TWO____ZERO____NINE______FOUR____SIX______ONE__ or gp_EGV__NINE____NINE____FOUR____TWO____SEVEN______FOUR____SIX______ONE__.

sulfite oxidation III
- H+ + sulfate + ATP <=> adenosine 5'-phosphosulfate + diphosphate in the cytosol. sulfate adenylyltransferase, encoded by gp_EGW__ONE____FOUR____THREE____THREE____SEVEN______FOUR____SIX______ONE__ or gp_EGW__ONE____ZERO____FOUR____TWO____FOUR______FOUR____SIX______ONE__ or gp_EGW__ZERO____FOUR____TWO____ZERO____NINE______FOUR____SIX______ONE__ or gp_EGV__NINE____NINE____FOUR____TWO____SEVEN______FOUR____SIX______ONE__.

dissimilatory sulfate reduction II (to thiosulfate)
- H+ + sulfate + ATP <=> adenosine 5'-phosphosulfate + diphosphate in the cytosol. sulfate adenylyltransferase, encoded by gp_EGW__ONE____FOUR____THREE____THREE____SEVEN______FOUR____SIX______ONE__ or gp_EGW__ONE____ZERO____FOUR____TWO____FOUR______FOUR____SIX______ONE__ or gp_EGW__ZERO____FOUR____TWO____ZERO____NINE______FOUR____SIX______ONE__ or gp_EGV__NINE____NINE____FOUR____TWO____SEVEN______FOUR____SIX______ONE__.

dissimilatory sulfate reduction I (to hydrogen sufide))
- H+ + sulfate + ATP <=> adenosine 5'-phosphosulfate + diphosphate in the cytosol. sulfate adenylyltransferase, encoded by gp_EGW__ONE____FOUR____THREE____THREE____SEVEN______FOUR____SIX______ONE__ or gp_EGW__ONE____ZERO____FOUR____TWO____FOUR______FOUR____SIX______ONE__ or gp_EGW__ZERO____FOUR____TWO____ZERO____NINE______FOUR____SIX______ONE__ or gp_EGV__NINE____NINE____FOUR____TWO____SEVEN______FOUR____SIX______ONE__.

sulfite oxidation II
- adenosine 5'-phosphosulfate + phosphate => sulfate + H+ + ADP in the cytosol. sulfate adenylyltransferase (ADP), encoded by gp_EGW__ONE____ONE____ONE____TWO____SIX______FOUR____SIX______ONE__.

sulfite oxidation IV
- sulfite + oxygen + H2O => hydrogen peroxide + sulfate in the cytosol. sulfite oxidase, encoded by gp_EGW__ONE____TWO____FIVE____TWO____ONE______FOUR____SIX______ONE__.

ethylene biosynthesis III (microbes)
- 2 superoxide + 2 H+ => hydrogen peroxide + oxygen in the cytosol. superoxide dismutase, encoded by gp_EGW__ONE____ONE____ONE____NINE____FIVE______FOUR____SIX______ONE__ or gp_EGW__ZERO____FOUR____SEVEN____NINE____ONE______FOUR____SIX______ONE__ or gp_EGW__ZERO____FOUR____SEVEN____SIX____ONE______FOUR____SIX______ONE__.

thiamine salvage III
- thiamine + ATP => H+ + thiamine diphosphate + AMP in the cytosol. thiamine pyrophosphokinase, encoded by gp_EGW__ONE____TWO____FIVE____FIVE____FIVE______FOUR____SIX______ONE__.

thiamine triphosphate metabolism
- H2O + thiamine triphosphate => H+ + phosphate + thiamine diphosphate in the cytosol. THIAMIN-TRIPHOSPHATASE-RXN, encoded by gp_EGW__ONE____ONE____FIVE____SEVEN____FIVE______FOUR____SIX______ONE__.

acyl-CoA hydrolysis
- a 2,3,4-saturated fatty acyl CoA + H2O => a 2,3,4-saturated fatty acid + CoA + H+ in the cytosol. acyl-CoA hydrolase, encoded by gp_EGW__ZERO____THREE____THREE____FIVE____TWO______FOUR____SIX______ONE__ or gp_EGV__NINE____ONE____SEVEN____TWO____EIGHT______FOUR____SIX______ONE__ or gp_EGW__ONE____ZERO____SEVEN____FIVE____THREE______FOUR____SIX______ONE__ or gp_EGV__NINE____FOUR____THREE____ONE____ONE______FOUR____SIX______ONE__ or gp_EGW__ZERO____ONE____SIX____THREE____FIVE______FOUR____SIX______ONE__ or gp_EGV__NINE____TWO____FOUR____FOUR____NINE______FOUR____SIX______ONE__ or gp_EGW__ZERO____ONE____FIVE____NINE____NINE______FOUR____SIX______ONE__ or gp_EGW__ZERO____ONE____SIX____THREE____SIX______FOUR____SIX______ONE__ or gp_EGV__NINE____TWO____FIVE____EIGHT____NINE______FOUR____SIX______ONE__ or gp_EGW__ZERO____NINE____THREE____NINE____SEVEN______FOUR____SIX______ONE__ or gp_EGV__NINE____SEVEN____THREE____FOUR____ONE______FOUR____SIX______ONE__ or gp_EGW__ZERO____ONE____SIX____THREE____SEVEN______FOUR____SIX______ONE__ or gp_EGV__NINE____SEVEN____SIX____NINE____ONE______FOUR____SIX______ONE__ or gp_EGW__ZERO____ONE____SIX____THREE____ONE______FOUR____SIX______ONE__ or gp_EGV__NINE____EIGHT____THREE____ONE____THREE______FOUR____SIX______ONE__ or gp_EGW__ZERO____ONE____FIVE____NINE____EIGHT______FOUR____SIX______ONE__ or gp_EGW__ZERO____ONE____SIX____THREE____TWO______FOUR____SIX______ONE__ or gp_EGW__ZERO____SEVEN____SEVEN____ZERO____THREE______FOUR____SIX______ONE__ or gp_EGW__ONE____ZERO____EIGHT____FIVE____TWO______FOUR____SIX______ONE__ or gp_EGW__ZERO____ONE____SIX____THREE____FOUR______FOUR____SIX______ONE__ or gp_EGW__ONE____FIVE____ONE____SEVEN____THREE______FOUR____SIX______ONE__.

thioredoxin pathway
- an oxidized thioredoxin + NADPH + H+ => a reduced thioredoxin + NADP+ in the cytosol. thioredoxin-disulfide reductase, encoded by gp_EGV__NINE____SEVEN____FIVE____NINE____FOUR______FOUR____SIX______ONE__ or gp_EGW__ZERO____NINE____SIX____NINE____ONE______FOUR____SIX______ONE__ or gp_EGV__NINE____SEVEN____FIVE____NINE____THREE______FOUR____SIX______ONE__ or gp_EGW__ONE____FOUR____ZERO____TWO____ZERO______FOUR____SIX______ONE__ or gp_EGV__NINE____SEVEN____SIX____NINE____FIVE______FOUR____SIX______ONE__ or gp_EGV__NINE____NINE____SIX____THREE____FIVE______FOUR____SIX______ONE__ or gp_EGV__NINE____SIX____SEVEN____FOUR____THREE______FOUR____SIX______ONE__ or gp_EGW__ZERO____EIGHT____FIVE____THREE____EIGHT______FOUR____SIX______ONE__ or gp_EGV__NINE____SIX____SIX____EIGHT____NINE______FOUR____SIX______ONE__ or gp_EGV__NINE____SIX____SIX____NINE____ZERO______FOUR____SIX______ONE__.

thiosulfate disproportionation IV (rhodanese)
- thiosulfate + hydrogen cyanide => 2 H+ + sulfite + thiocyanate in the cytosol. thiosulfate sulfurtransferase, encoded by gp_EGW__ONE____TWO____SEVEN____FOUR____ONE______FOUR____SIX______ONE__ or gp_EGW__ONE____TWO____SEVEN____FOUR____ZERO______FOUR____SIX______ONE__.

L-threonine degradation IV
- L-threonine => acetaldehyde + glycine in the cytosol. threonine aldolase, encoded by gp_EGV__NINE____SEVEN____EIGHT____EIGHT____SIX______FOUR____SIX______ONE__ or gp_EGW__ZERO____ONE____TWO____SEVEN____NINE______FOUR____SIX______ONE__ or gp_EGW__ZERO____TWO____TWO____SIX____SEVEN______FOUR____SIX______ONE__.

glycine biosynthesis IV
- L-threonine => acetaldehyde + glycine in the cytosol. threonine aldolase, encoded by gp_EGV__NINE____SEVEN____EIGHT____EIGHT____SIX______FOUR____SIX______ONE__ or gp_EGW__ZERO____ONE____TWO____SEVEN____NINE______FOUR____SIX______ONE__ or gp_EGW__ZERO____TWO____TWO____SIX____SEVEN______FOUR____SIX______ONE__.

trans-3-hydroxy-L-proline degradation
- trans-3-hydroxy-L-proline => 1-pyrroline-2-carboxylate + H2O + H+ in the cytosol. trans-3-hydroxy-L-proline dehydratase, encoded by gp_EGW__ZERO____FIVE____SEVEN____SEVEN____THREE______FOUR____SIX______ONE__.

indole-3-acetate biosynthesis VI (bacteria)
- L-tryptophan + 2-oxoglutarate <=> (indol-3-yl)pyruvate + L-glutamate in the cytosol. L-tryptophan:2-oxoglutarate aminotransferase, encoded by gp_EGW__ZERO____ONE____SEVEN____FIVE____FIVE______FOUR____SIX______ONE__ or gp_EGV__NINE____NINE____THREE____ZERO____FIVE______FOUR____SIX______ONE__.

L-tryptophan degradation IV (via indole-3-lactate)
- L-tryptophan + 2-oxoglutarate <=> (indol-3-yl)pyruvate + L-glutamate in the cytosol. L-tryptophan:2-oxoglutarate aminotransferase, encoded by gp_EGW__ZERO____ONE____SEVEN____FIVE____FIVE______FOUR____SIX______ONE__ or gp_EGV__NINE____NINE____THREE____ZERO____FIVE______FOUR____SIX______ONE__.

L-tryptophan degradation XIII (Stickland reaction)
- L-tryptophan + 2-oxoglutarate <=> (indol-3-yl)pyruvate + L-glutamate in the cytosol. L-tryptophan:2-oxoglutarate aminotransferase, encoded by gp_EGW__ZERO____ONE____SEVEN____FIVE____FIVE______FOUR____SIX______ONE__ or gp_EGV__NINE____NINE____THREE____ZERO____FIVE______FOUR____SIX______ONE__.

L-tryptophan degradation VIII (to tryptophol)
- L-tryptophan + 2-oxoglutarate <=> (indol-3-yl)pyruvate + L-glutamate in the cytosol. L-tryptophan:2-oxoglutarate aminotransferase, encoded by gp_EGW__ZERO____ONE____SEVEN____FIVE____FIVE______FOUR____SIX______ONE__ or gp_EGV__NINE____NINE____THREE____ZERO____FIVE______FOUR____SIX______ONE__.

rosmarinic acid biosynthesis II
- L-tyrosine + oxygen + (6R)-L-erythro-5,6,7,8-tetrahydrobiopterin => (6R)-4a-hydroxy-tetrahydrobiopterin + L-dopa in the cytosol. tyrosine 3-monooxygenase, encoded by gp_EGW__ZERO____EIGHT____FOUR____SEVEN____SIX______FOUR____SIX______ONE__.

betalamic acid biosynthesis
- L-tyrosine + oxygen + (6R)-L-erythro-5,6,7,8-tetrahydrobiopterin => (6R)-4a-hydroxy-tetrahydrobiopterin + L-dopa in the cytosol. tyrosine 3-monooxygenase, encoded by gp_EGW__ZERO____EIGHT____FOUR____SEVEN____SIX______FOUR____SIX______ONE__.

4-hydroxyphenylpyruvate biosynthesis
- L-tyrosine + 2-oxoglutarate <=> 3-(4-hydroxyphenyl)pyruvate + L-glutamate in the cytosol. tyrosine aminotransferase, encoded by gp_EGW__ZERO____ONE____SEVEN____FIVE____FIVE______FOUR____SIX______ONE__ or gp_EGW__ZERO____FOUR____ONE____TWO____EIGHT______FOUR____SIX______ONE__ or gp_EGV__NINE____NINE____THREE____ZERO____FIVE______FOUR____SIX______ONE__.

L-tyrosine biosynthesis I
- L-tyrosine + 2-oxoglutarate <=> 3-(4-hydroxyphenyl)pyruvate + L-glutamate in the cytosol. tyrosine aminotransferase, encoded by gp_EGW__ZERO____ONE____SEVEN____FIVE____FIVE______FOUR____SIX______ONE__ or gp_EGW__ZERO____FOUR____ONE____TWO____EIGHT______FOUR____SIX______ONE__ or gp_EGV__NINE____NINE____THREE____ZERO____FIVE______FOUR____SIX______ONE__.

L-tyrosine degradation III
- L-tyrosine + 2-oxoglutarate <=> 3-(4-hydroxyphenyl)pyruvate + L-glutamate in the cytosol. tyrosine aminotransferase, encoded by gp_EGW__ZERO____ONE____SEVEN____FIVE____FIVE______FOUR____SIX______ONE__ or gp_EGW__ZERO____FOUR____ONE____TWO____EIGHT______FOUR____SIX______ONE__ or gp_EGV__NINE____NINE____THREE____ZERO____FIVE______FOUR____SIX______ONE__.

L-tyrosine degradation IV (to 4-methylphenol)
- L-tyrosine + 2-oxoglutarate <=> 3-(4-hydroxyphenyl)pyruvate + L-glutamate in the cytosol. tyrosine aminotransferase, encoded by gp_EGW__ZERO____ONE____SEVEN____FIVE____FIVE______FOUR____SIX______ONE__ or gp_EGW__ZERO____FOUR____ONE____TWO____EIGHT______FOUR____SIX______ONE__ or gp_EGV__NINE____NINE____THREE____ZERO____FIVE______FOUR____SIX______ONE__.

rosmarinic acid biosynthesis I
- L-tyrosine + 2-oxoglutarate <=> 3-(4-hydroxyphenyl)pyruvate + L-glutamate in the cytosol. tyrosine aminotransferase, encoded by gp_EGW__ZERO____ONE____SEVEN____FIVE____FIVE______FOUR____SIX______ONE__ or gp_EGW__ZERO____FOUR____ONE____TWO____EIGHT______FOUR____SIX______ONE__ or gp_EGV__NINE____NINE____THREE____ZERO____FIVE______FOUR____SIX______ONE__.

L-tyrosine degradation V (Stickland reaction)
- L-tyrosine + 2-oxoglutarate <=> 3-(4-hydroxyphenyl)pyruvate + L-glutamate in the cytosol. tyrosine aminotransferase, encoded by gp_EGW__ZERO____ONE____SEVEN____FIVE____FIVE______FOUR____SIX______ONE__ or gp_EGW__ZERO____FOUR____ONE____TWO____EIGHT______FOUR____SIX______ONE__ or gp_EGV__NINE____NINE____THREE____ZERO____FIVE______FOUR____SIX______ONE__.

4-hydroxybenzoate biosynthesis I (eukaryotes)
- L-tyrosine + 2-oxoglutarate <=> 3-(4-hydroxyphenyl)pyruvate + L-glutamate in the cytosol. tyrosine aminotransferase, encoded by gp_EGW__ZERO____ONE____SEVEN____FIVE____FIVE______FOUR____SIX______ONE__ or gp_EGW__ZERO____FOUR____ONE____TWO____EIGHT______FOUR____SIX______ONE__ or gp_EGV__NINE____NINE____THREE____ZERO____FIVE______FOUR____SIX______ONE__.

L-tyrosine degradation II
- L-tyrosine + 2-oxoglutarate <=> 3-(4-hydroxyphenyl)pyruvate + L-glutamate in the cytosol. tyrosine aminotransferase, encoded by gp_EGW__ZERO____ONE____SEVEN____FIVE____FIVE______FOUR____SIX______ONE__ or gp_EGW__ZERO____FOUR____ONE____TWO____EIGHT______FOUR____SIX______ONE__ or gp_EGV__NINE____NINE____THREE____ZERO____FIVE______FOUR____SIX______ONE__.

atromentin biosynthesis
- L-tyrosine + 2-oxoglutarate <=> 3-(4-hydroxyphenyl)pyruvate + L-glutamate in the cytosol. tyrosine aminotransferase, encoded by gp_EGW__ZERO____ONE____SEVEN____FIVE____FIVE______FOUR____SIX______ONE__ or gp_EGW__ZERO____FOUR____ONE____TWO____EIGHT______FOUR____SIX______ONE__ or gp_EGV__NINE____NINE____THREE____ZERO____FIVE______FOUR____SIX______ONE__.

methanofuran biosynthesis
- H+ + L-tyrosine => CO2 + tyramine in the cytosol. L-tyrosine decarboxylase, encoded by gp_EGW__ZERO____SEVEN____SEVEN____THREE____ZERO______FOUR____SIX______ONE__ or gp_EGW__ZERO____FOUR____NINE____NINE____FIVE______FOUR____SIX______ONE__ or gp_EGW__ZERO____NINE____FOUR____FOUR____THREE______FOUR____SIX______ONE__.

salidroside biosynthesis
- H+ + L-tyrosine => CO2 + tyramine in the cytosol. L-tyrosine decarboxylase, encoded by gp_EGW__ZERO____SEVEN____SEVEN____THREE____ZERO______FOUR____SIX______ONE__ or gp_EGW__ZERO____FOUR____NINE____NINE____FIVE______FOUR____SIX______ONE__ or gp_EGW__ZERO____NINE____FOUR____FOUR____THREE______FOUR____SIX______ONE__.

octopamine biosynthesis
- H+ + L-tyrosine => CO2 + tyramine in the cytosol. L-tyrosine decarboxylase, encoded by gp_EGW__ZERO____SEVEN____SEVEN____THREE____ZERO______FOUR____SIX______ONE__ or gp_EGW__ZERO____FOUR____NINE____NINE____FIVE______FOUR____SIX______ONE__ or gp_EGW__ZERO____NINE____FOUR____FOUR____THREE______FOUR____SIX______ONE__.

Amaryllidacea alkaloids biosynthesis
- H+ + L-tyrosine => CO2 + tyramine in the cytosol. L-tyrosine decarboxylase, encoded by gp_EGW__ZERO____SEVEN____SEVEN____THREE____ZERO______FOUR____SIX______ONE__ or gp_EGW__ZERO____FOUR____NINE____NINE____FIVE______FOUR____SIX______ONE__ or gp_EGW__ZERO____NINE____FOUR____FOUR____THREE______FOUR____SIX______ONE__.

hydroxycinnamic acid tyramine amides biosynthesis
- H+ + L-tyrosine => CO2 + tyramine in the cytosol. L-tyrosine decarboxylase, encoded by gp_EGW__ZERO____SEVEN____SEVEN____THREE____ZERO______FOUR____SIX______ONE__ or gp_EGW__ZERO____FOUR____NINE____NINE____FIVE______FOUR____SIX______ONE__ or gp_EGW__ZERO____NINE____FOUR____FOUR____THREE______FOUR____SIX______ONE__.

UDP-alpha-D-xylose biosynthesis
- H+ + UDP-α-D-glucuronate => UDP-α-D-xylose + CO2 in the cytosol. UDP-xylose synthase, encoded by gp_EGV__NINE____EIGHT____EIGHT____ONE____SEVEN______FOUR____SIX______ONE__.

UDP-N-acetyl-alpha-D-mannosaminouronate biosynthesis
- UDP-N-acetyl-α-D-glucosamine <=> UDP-N-acetyl-α-D-mannosamine in the cytosol. UDP-N-acetylglucosamine 2-epimerase, encoded by gp_EGW__ZERO____NINE____NINE____THREE____THREE______FOUR____SIX______ONE__.

poly(glycerol phosphate) wall teichoic acid biosynthesis
- UDP-N-acetyl-α-D-glucosamine <=> UDP-N-acetyl-α-D-mannosamine in the cytosol. UDP-N-acetylglucosamine 2-epimerase, encoded by gp_EGW__ZERO____NINE____NINE____THREE____THREE______FOUR____SIX______ONE__.

poly(3-O-beta-D-glucopyranosyl-N-acetylgalactosamine 1-phosphate) wall teichoic acid biosynthesis
- UDP-N-acetyl-α-D-glucosamine <=> UDP-N-acetyl-α-D-mannosamine in the cytosol. UDP-N-acetylglucosamine 2-epimerase, encoded by gp_EGW__ZERO____NINE____NINE____THREE____THREE______FOUR____SIX______ONE__.

colanic acid building blocks biosynthesis
- UDP-α-D-glucose <=> UDP-α-D-galactose in the cytosol. UDP-glucose 4-epimerase, encoded by gp_EGV__NINE____ONE____FIVE____ONE____EIGHT______FOUR____SIX______ONE__ or gp_EGW__ZERO____FOUR____SEVEN____SEVEN____TWO______FOUR____SIX______ONE__.

UDP-alpha-D-galactose biosynthesis
- UDP-α-D-glucose <=> UDP-α-D-galactose in the cytosol. UDP-glucose 4-epimerase, encoded by gp_EGV__NINE____ONE____FIVE____ONE____EIGHT______FOUR____SIX______ONE__ or gp_EGW__ZERO____FOUR____SEVEN____SEVEN____TWO______FOUR____SIX______ONE__.

mycolyl-arabinogalactan-peptidoglycan complex biosynthesis
- UDP-α-D-glucose <=> UDP-α-D-galactose in the cytosol. UDP-glucose 4-epimerase, encoded by gp_EGV__NINE____ONE____FIVE____ONE____EIGHT______FOUR____SIX______ONE__ or gp_EGW__ZERO____FOUR____SEVEN____SEVEN____TWO______FOUR____SIX______ONE__.

superpathway of UDP-glucose-derived O-antigen building blocks biosynthesis
- UDP-α-D-glucose <=> UDP-α-D-galactose in the cytosol. UDP-glucose 4-epimerase, encoded by gp_EGV__NINE____ONE____FIVE____ONE____EIGHT______FOUR____SIX______ONE__ or gp_EGW__ZERO____FOUR____SEVEN____SEVEN____TWO______FOUR____SIX______ONE__.

teichuronic acid biosynthesis (B. subtilis 168)
- 2 NAD+ + UDP-α-D-glucose + H2O => 2 NADH + 3 H+ + UDP-α-D-glucuronate in the cytosol. UDP-glucose 6-dehydrogenase, encoded by gp_EGW__ONE____FIVE____THREE____ZERO____FOUR______FOUR____SIX______ONE__.

UDP-alpha-D-glucuronate biosynthesis (from UDP-glucose)
- 2 NAD+ + UDP-α-D-glucose + H2O => 2 NADH + 3 H+ + UDP-α-D-glucuronate in the cytosol. UDP-glucose 6-dehydrogenase, encoded by gp_EGW__ONE____FIVE____THREE____ZERO____FOUR______FOUR____SIX______ONE__.

pyrimidine nucleobases salvage I
- 5-phospho-α-D-ribose 1-diphosphate + uracil => diphosphate + UMP in the cytosol. uracil phosphoribosyltransferase, encoded by gp_EGV__NINE____FIVE____ONE____SIX____ONE______FOUR____SIX______ONE__.

3,8-divinyl-chlorophyllide a biosynthesis II (anaerobic)
- uroporphyrinogen-III + 4 H+ => coproporphyrinogen III + 4 CO2 in the cytosol. uroporphyrinogen decarboxylase, encoded by gp_EGV__NINE____FOUR____SIX____ZERO____THREE______FOUR____SIX______ONE__.

xanthine and xanthosine salvage
- xanthosine + phosphate => xanthine + α-D-ribose-1-phosphate in the cytosol. purine-nucleoside phosphorylase, encoded by gp_EGW__ZERO____ONE____TWO____ONE____SIX______FOUR____SIX______ONE__ or gp_EGW__ONE____THREE____ONE____FOUR____ONE______FOUR____SIX______ONE__ or gp_EGV__NINE____FIVE____TWO____ONE____FIVE______FOUR____SIX______ONE__.

D-arabitol degradation
- D-xylulose + ATP => H+ + D-xylulose 5-phosphate + ADP in the cytosol. xylulokinase, encoded by gp_EGW__ZERO____ZERO____EIGHT____TWO____NINE______FOUR____SIX______ONE__.

D-xylose degradation I
- D-xylulose + ATP => H+ + D-xylulose 5-phosphate + ADP in the cytosol. xylulokinase, encoded by gp_EGW__ZERO____ZERO____EIGHT____TWO____NINE______FOUR____SIX______ONE__.